Pathway: O-Antigen nucleotide sugar biosynthesis - Brucella canis RM6/66
KEGG pathway bcar00541
Organism: Brucella canis RM6/66 (Prokaryotes > Bacteria > Alphaproteobacteria > Brucella)
Derived from the reference map by orthology, which does not show that the pathway is active here.
Class: Metabolism > Glycan biosynthesis and metabolism

GDP-D-Rha4NFormyl biosynthesis, GDP-Man => GDP-D-Rha4N => GDP-D-Rha4NFormyl (module M01034, complete in this genome):
(1) GDP-mannose => GDP-4-dehydro-6-deoxy-D-mannose. GDP-mannose <=> GDP-4-dehydro-6-deoxy-D-mannose + H2O (R00888, EC 4.2.1.47). Catalysed by GDPmannose 4,6-dehydratase: gmd (DK60_2146), gmd (DK60_605).
(2) GDP-4-dehydro-6-deoxy-D-mannose => GDP-4-amino-4,6-dideoxy-alpha-D-mannose. GDP-4-amino-4,6-dideoxy-alpha-D-mannose + 2-Oxoglutarate <=> GDP-4-dehydro-6-deoxy-D-mannose + L-Glutamate (R10460, EC 2.6.1.102). Catalysed by perosamine synthetase: DK60_604.
(3) GDP-4-amino-4,6-dideoxy-alpha-D-mannose => GDP-N-formyl-alpha-D-perosamine. 10-Formyltetrahydrofolate + GDP-4-amino-4,6-dideoxy-alpha-D-mannose <=> Tetrahydrofolate + GDP-N-formyl-alpha-D-perosamine (R12790, EC 2.1.2.14). Catalysed by GDP-perosamine N-formyltransferase: DK60_600.

dTDP-6-deoxy-L-Tal biosynthesis, Glc-1P => dTDP-6-deoxy-L-Tal (module M01022, partly present):
(1) D-Glucose 1-phosphate => dTDP-glucose. Reaction R02328. No gene is listed for this step.
(2) dTDP-glucose => dTDP-4-oxo-6-deoxy-D-glucose. dTDP-glucose <=> dTDP-4-oxo-6-deoxy-D-glucose + H2O (R06513, EC 4.2.1.46). Catalysed by dTDP-glucose 4,6-dehydratase: DK60_2544.
(3) dTDP-4-oxo-6-deoxy-D-glucose <=> dTDP-4-dehydro-beta-L-rhamnose (R06514, EC 5.1.3.13). Catalysed by dTDP-4-dehydrorhamnose 3,5-epimerase: rfbC (DK60_2164).
(4) dTDP-4-dehydro-beta-L-rhamnose => dTDP-6-deoxy-beta-L-talose. Reaction R10190 or R02776. No gene is listed for this step.

Further reactions:
  UDP-glucose => UDP-glucuronate. UDP-glucose + H2O + 2 NAD+ <=> UDP-glucuronate + 2 NADH + 2 H+ (R00286, EC 1.1.1.22). Catalysed by UDPglucose 6-dehydrogenase: DK60_2258.
  D-Glucose 1-phosphate <=> CDP-glucose. CTP + D-Glucose 1-phosphate <=> Diphosphate + CDP-glucose (R00956, EC 2.7.7.33). Catalysed by glucose-1-phosphate cytidylyltransferase: DK60_2167.
  UDP-2-acetamido-2-deoxy-alpha-D-ribo-hex-3-uluronate => UDP-2-acetamido-3-amino-2,3-dideoxy-alpha-D-glucuronate. UDP-2-acetamido-2-deoxy-alpha-D-ribo-hex-3-uluronate + L-Glutamate <=> UDP-2-acetamido-3-amino-2,3-dideoxy-alpha-D-glucuronate + 2-Oxoglutarate (R10141, EC 2.6.1.98). Catalysed by UDP-2-acetamido-2-deoxy-ribo-hexuluronate aminotransferase: DK60_1611.
  GDP-4-dehydro-6-deoxy-D-mannose => GDP-L-fucose. GDP-L-fucose + NADP+ <=> GDP-4-dehydro-6-deoxy-D-mannose + NADPH + H+ (R05692, EC 1.1.1.271). Catalysed by GDP-L-fucose synthase: ger1 (DK60_2145).
  D-Mannose 1-phosphate <=> GDP-mannose. GTP + D-Mannose 1-phosphate <=> Diphosphate + GDP-mannose (R00885, EC 2.7.7.13). Catalysed by mannose-1-phosphate guanylyltransferase: DK60_617; mannose-1-phosphate guanylyltransferase / mannose-6-phosphate isomerase: DK60_2074.
  D-Glucose 1-phosphate <=> UDP-glucose. UTP + D-Glucose 1-phosphate <=> Diphosphate + UDP-glucose (R00289, EC 2.7.7.9). Catalysed by UTP--glucose-1-phosphate uridylyltransferase: galU (DK60_2958).
  N-Acetyl-alpha-D-glucosamine 1-phosphate => UDP-N-acetyl-alpha-D-glucosamine. UTP + N-Acetyl-alpha-D-glucosamine 1-phosphate <=> Diphosphate + UDP-N-acetyl-alpha-D-glucosamine (R00416, EC 2.7.7.23). Catalysed by bifunctional UDP-N-acetylglucosamine pyrophosphorylase / glucosamine-1-phosphate N-acetyltransferase: glmU (DK60_2294).

Other genes on the map:
  galE (DK60_1117): UDP-glucose 4-epimerase GalE [K01784; EC 5.1.3.2]
  DK60_2075: phosphoglucomutase/phosphomannomutase, alpha/beta/alpha domain III family protein [K01840; EC 5.4.2.8]
  DK60_616: phosphoglucomutase/phosphomannomutase, alpha/beta/alpha domain III family protein [K01840; EC 5.4.2.8]

Modules complete in this genome:
  GDP-L-Fuc biosynthesis, GDP-Man => GDP-L-Fuc (M01016)
  GDP-D-Rha4NFormyl biosynthesis, GDP-Man => GDP-D-Rha4N => GDP-D-Rha4NFormyl (M01034)
  GDP-D-Rha4N biosynthesis, Fru-6P => GDP-D-Rha4N (M01006)
